A KEGG organism pathway
Organism: Polynucleobacter sp. SHI8 (Prokaryotes > Bacteria > Betaproteobacteria > Polynucleobacter)
Derived from the reference map by orthology, which does not show that the pathway is active here.
Only part of this genome's gene assignments is listed here.

Genes:
  icd (PSHI8_20160): isocitrate dehydrogenase [K00031; EC 1.1.1.42]
  PSHI8_11280: CoA transferase [K01796; EC 5.1.99.4]
  fadD (PSHI8_16350): long-chain-fatty-acid---CoA ligase [K01897; EC 6.2.1.3]
  sodB (PSHI8_03420): superoxide dismutase, Fe-Mn family [K04564; EC 1.15.1.1]
  sodC2 (PSHI8_21480): superoxide dismutase, Cu-Zn family [K04565; EC 1.15.1.1]

This pathway is Peroxisome - Polynucleobacter sp. SHI8.
KEGG pathway poln04146
Class: Cellular Processes > Transport and catabolism
